model (SysBioChalmers/EnzymeConstrained_humanModels): Beta oxidation of branched-chain fatty acids (mitochondrial)
Organism: Homo sapiens
13 reactions and 9 genes.

- 4(R),8-dimethyl-nonanoyl-CoA + FAD → 4(R),8-dimethyl-trans-2-nonenoyl-CoA + FADH2 in the mitochondria. Medium-Chain Acyl Coenzyme A Dehydrogenase (EC 1.3.8.7, 1.3.8.8), encoded by ACADM. PMID 10407780, 9819701, 9469587.
- 4(R),8-dimethyl-trans-2-nonenoyl-CoA + H2O → 3(S)-hydroxy-4(R),8-dimethyl-nonanoyl-CoA in the mitochondria. HMR_3523 (EC 4.2.1.17), encoded by HADHA and EHHADH and ECHS1. PMID 10407780, 9819701, 9469587.
- 3(S)-hydroxy-4(R),8-dimethyl-nonanoyl-CoA + NAD+ → 3-oxo-4(R),8-dimethyl-nonanoyl-CoA + H+ + NADH in the mitochondria. HMR_3524 (EC 1.1.1.35, 1.1.1.211), encoded by HSD17B10 and HADHA and HADH. PMID 10407780, 9819701, 9469587.
- 3-oxo-4(R),8-dimethyl-nonanoyl-CoA + CoA → 2(R),6-dimethyl-heptanoyl-CoA + acetyl-CoA in the mitochondria. HMR_3525 (EC 2.3.1.16, 1.1.1.211), encoded by HADHA and HADHB and ACAA2. PMID 10407780, 9819701, 9469587.
- 2(R),6-dimethyl-heptanoyl-CoA → 2(S),6-dimethyl-heptanoyl-CoA in the mitochondria. HMR_3526 (EC 5.1.99.4), encoded by AMACR. PMID 10407780, 9819701, 9469587.
- 2(S),6-dimethyl-heptanoyl-CoA + FAD → 2,6-dimethyl-trans-2-heptenoyl-CoA + FADH2 in the mitochondria. HMR_3527 (EC 1.3.8.7, 1.3.8.8), encoded by ACADM. PMID 10407780, 9819701, 9469587.
- 2,6-dimethyl-trans-2-heptenoyl-CoA + H2O → 3(S)-hydroxy-2(S),6-dimethyl-heptanoyl-CoA in the mitochondria. HMR_3528 (EC 4.2.1.17), encoded by HADHA and EHHADH and ECHS1. PMID 9469587, 10407780, 9819701.
- 3(S)-hydroxy-2(S),6-dimethyl-heptanoyl-CoA + NAD+ → 3-oxo-(2S)-methylisocapryloyl-CoA + H+ + NADH in the mitochondria. HMR_3529 (EC 1.1.1.35, 1.1.1.211), encoded by HSD17B10 and HADHA and HADH. PMID 10407780, 9819701, 9469587.
- 3-oxo-(2S)-methylisocapryloyl-CoA + CoA → 4-methyl-pentanoyl-CoA + propanoyl-CoA in the mitochondria. HMR_3530 (EC 2.3.1.16, 1.1.1.211), encoded by HADHA and HADHB and ACAA2. PMID 10407780, 9819701, 9469587.
- 4-methyl-pentanoyl-CoA + FAD → 4-methyl-trans-2-pentenoyl-CoA + FADH2 in the mitochondria. HMR_3531 (EC 1.3.8.7, 1.3.8.8), encoded by ACADM. PMID 9469587, 9819701, 10407780.
- 4-methyl-trans-2-pentenoyl-CoA + H2O → 3(S)-hydroxy-4-methyl-pentanoyl-CoA in the mitochondria. HMR_3532 (EC 4.2.1.17), encoded by HADHA and EHHADH and ECHS1. PMID 10407780, 9819701, 9469587.
- 3(S)-hydroxy-4-methyl-pentanoyl-CoA + NAD+ → 3-oxo-4-methyl-pentanoyl-CoA + H+ + NADH in the mitochondria. HMR_3533 (EC 1.1.1.35, 1.1.1.211), encoded by HSD17B10 and HADHA and HADH. PMID 10407780, 9819701, 9469587.
- 3-oxo-4-methyl-pentanoyl-CoA + CoA → acetyl-CoA + isobutyryl-CoA in the mitochondria. HMR_3534 (EC 2.3.1.16, 1.1.1.211), encoded by HADHA and HADHB and ACAA2. PMID 10407780, 9819701, 9469587.